Tyrosine metabolism in Homo sapiens
Subsystem of blankName (saracardoso/Metabolic_Models), a genome-scale metabolic model of Homo sapiens. It holds 53 reactions and 40 genes.

1. MAR04681, EC 4.1.1.28
   H+ + phenylalanine -> CO2 + phenethylamine  (cytosol)
   Genes: DDC

2. MAR04682, EC 1.4.3.4, 1.4.3.21
   H2O + O2 + phenethylamine -> H+ + H2O2 + NH3 + phenylacetaldehyde  (cytosol)
   Genes: AOC1 or MAOB or AOC3 or AOC2 or MAOA Closed in the default model.

3. MAR04683, EC 1.2.1.5, 1.2.1.39
   H2O + NAD+ + phenylacetaldehyde -> 2 H+ + NADH + phenylacetate  (cytosol)
   Genes: ALDH3B1 or ALDH3A1 or ALDH3B2 or ALDH1A3
   Evidence: PMID 15230339 Closed in the default model.

4. MAR04686, EC 1.2.1.5
   2 H+ + NADPH + phenylacetate -> H2O + NADP+ + phenylacetaldehyde  (cytosol)
   Genes: ALDH3B1 or ALDH3A1 or ALDH3B2 or ALDH1A3
   Evidence: PMID 17379813, 18621017 Closed in the default model.

5. Formation of Tyraminium
   H+ + NADPH + O2 + phenethylamine -> H2O + NADP+ + tyramine  (cytosol)
   Evidence: PMID 23683503

6. MAR08535, EC 2.8.2.1
   PAPS + tyramine -> H+ + PAP + tyramine-O-sulfate  (cytosol)
   Genes: SULT1A1 or SULT1A2 or SULT1A4 or SULT1A3 Closed in the default model.

7. Formation of Dopamine
   H+ + NADPH + O2 + tyramine -> dopamine + H2O + NADP+  (cytosol)
   Evidence: PMID 23683503 Closed in the default model.

8. MAR07689, EC 2.8.2.1
   dopamine + PAPS -> dopamine-3-O-sulfate + H+ + PAP  (cytosol)
   Genes: SULT1A1 or SULT1A2 or SULT1A4 or SULT1A3

9. Dopamine 4-O-Sulfotransferase, EC 2.8.2.1
   dopamine + PAPS -> H+ + PAP + Dopamine 4-O-Sulphate  (cytosol)
   Genes: SULT1A1 or SULT1A3
   Evidence: PMID 23683503

10. Dopamine 4-O-Glucuronidation, EC 2.4.1.17
   dopamine + UDP-glucuronate -> H+ + UDP + Dopamine-4-O-Glucuronide  (cytosol)
   Genes: (CHPF and CHSY1) or CSGALNACT1 or CSGALNACT2 or CHSY3
   Evidence: PMID 19116261

11. Dopamine 3-O-Glucuronidation, EC 2.4.1.17
   dopamine + UDP-glucuronate -> H+ + UDP + Dopamine-3-O-Glucuronide  (cytosol)
   Genes: (CHPF and CHSY1) or CSGALNACT1 or CSGALNACT2 or CHSY3
   Evidence: PMID 23683503

12. Tyrosinase: Dopamine Oxidation, EC 1.14.18.1
   2 dopamine + O2 -> 2 dopamine-O-quinone + 2 H2O  (cytosol)
   Genes: TYR
   Evidence: PMID 10563835 Closed in the default model.

13. Dopamine-O-Quinone Cysteine Addition
   cysteine + dopamine-O-quinone -> 5-S-Cysteinyldopamine  (cytosol)
   Evidence: PMID 9952424 Closed in the default model.

14. MAR04702, EC 4.1.1.-
   homogentisate + NADPH + O2 -> CO2 + gentisate aldehyde + H2O + NADP+  (cytosol)

15. MAR04703, EC 1.2.1.29
   gentisate aldehyde + H2O + NAD+ -> 2,5-dihydroxybenzoate + 2 H+ + NADH  (cytosol)
   Genes: AOX1
   Evidence: PMID 11569919, 16143537 Closed in the default model.

16. MAR04704, EC 1.2.3.1
   gentisate aldehyde + H2O + O2 -> 2,5-dihydroxybenzoate + H+ + H2O2  (cytosol)
   Genes: AOX1
   Evidence: PMID 11569919, 16143537

17. MAR07701, EC 1.11.1.-, 1.6.3.1
   H+ + NADPH + O2 -> H2O2 + NADP+  (cytosol)
   Genes: DUOX1 or DUOX2 Closed in the default model.

18. MAR08094
   noradrenaline + PAPS -> H+ + norepinephrine sulfate + PAP  (cytosol)
   Genes: SULT1A3

19. MAR08529, EC 1.4.3.6, 1.4.3.21, 1.4.3.22
   H2O + methylamine + O2 -> formaldehyde + H+ + H2O2 + NH3  (cytosol)
   Genes: AOC1 or AOC3 or AOC2 Closed in the default model.

20. MAR03935, EC 4.4.1.22
   formaldehyde + GSH <-> hydroxymethylglutathione  (cytosol)
   Genes: HMGCL

21. MAR08530, EC 1.1.1.1
   formaldehyde + GSH + NAD+ -> formylglutathione + H+ + NADH  (cytosol)
   Genes: ADHFE1 or ADH6 or ADH1A or ADH7 or ADH1B or ADH5 or ADH4 or ADH1C Closed in the default model.

22. MAR08534, EC 2.8.2.1
   PAPS + triiodothyronine -> 3,5,3-triiodothyronine-4-sulfate + H+ + PAP  (cytosol)
   Genes: SULT1A1 or SULT1A2 or SULT1A4 or SULT1A3 Closed in the default model.

23. MAR08537, EC 1.14.16.2
   O2 + tetrahydrobiopterin + tyrosine -> 4alpha-hydroxytetrahydrobiopterin + L-dopa  (cytosol)
   Genes: TH Closed in the default model.

24. MAR08542, EC 1.14.18.1
   2 L-dopa + O2 -> 2 H2O + 2 L-dopaquinone  (cytosol)
   Genes: TYR

25. MAR08541, EC 1.14.18.1
   O2 + 2 tyrosine -> 2 L-dopa  (cytosol)
   Genes: TYR Closed in the default model.

26. Methylamine Oxidase, EC 1.4.3.6
   H2O + methylamine + O2 -> formaldehyde + H2O2 + NH4+  (cytosol)
   Genes: AOC1 or AOC3 or AOC2
   Evidence: PMID 11136547, 14715500, 9131641 Closed in the default model.

27. Acetylation of Tyrosine, EC 2.3.1.1
   acetyl-CoA + tyrosine -> CoA + H+ + N-Acetyl-Tyrosine  (mitochondria)
   Evidence: PMID 7705801, 2507878, 11005799 Closed in the default model.

28. Alternative Route for Formation of Succinylacetone, from Fumarylacetoacetate
   fumarylacetoacetate + H+ + NADH -> NAD+ + Succinyl-Acetoacetate  (cytosol)
   Evidence: PMID 270706, 8790725, 12052898, 16448836, 7246125, 8776026 Closed in the default model.

29. Alternative Route for Formation of Succinylacetone, from Succinyl-Acetoacetate
   H+ + Succinyl-Acetoacetate -> CO2 + Succinylacetone  (cytosol)
   Evidence: PMID 270706, 8790725, 12052898, 16448836, 7246125, 8776026

30. Alternative Route for Formation of Succinylacetone, from Maleylacetoacetate
   4-maleylacetoacetate + H+ + NADH -> NAD+ + Succinyl-Acetoacetate  (cytosol)
   Evidence: PMID 270706, 8790725, 12052898, 16448836, 7246125, 8776026

31. Formation of Vanilpyruvic Acid from Vanilalanine, EC 2.6.1.2
   3-O-methyldopa + AKG -> glutamate + Vanilpyruvic Acid  (cytosol)
   Genes: GPT2 or GPT Closed in the default model.

32. Formation of Vanil-Lactate
   H+ + NADH + Vanilpyruvic Acid -> NAD+ + Vanil-Lactate  (cytosol) Closed in the default model.

33. Acetylation of 3-Methoxy-Tyrosine
   acetyl-CoA + 3-O-methyldopa -> CoA + H+ + N-Acetylvanilalanine  (mitochondria) Closed in the default model.

34. 3, 4-Dihydroxyphenylethanol:NADP+ Reductase, EC 1.1.1.2
   3,4-dihydroxyphenylacetaldehyde + H+ + NADPH -> NADP+ + 3,4-Dihydroxyphenylethanol  (cytosol)
   Genes: AKR1A1
   Evidence: PMID 10797558

35. Gamma-Glutamyltransferase, EC 2.3.2.2
   H2O + 5-S-glutathionyl-L-dopa <-> glutamate + 5-S-Cysteinylglycine Dopa  (extracellular)
   Genes: GGT5
   Evidence: PMID 9195564

36. Cysteinylglycine Dipeptidase
   H2O + 5-S-Cysteinylglycine Dopa -> glycine + 5-S-cysteinyldopa  (extracellular)
   Evidence: PMID 9195564 Closed in the default model.

37. MAR04685, EC 1.2.1.5, 1.2.1.39
   H2O + NAD+ + phenylacetaldehyde -> 2 H+ + NADH + phenylacetate  (mitochondria)
   Genes: ALDH3B1 or ALDH3A1 or ALDH3B2 or ALDH1A3
   Evidence: PMID 15230339 Closed in the default model.

38. MAR04687, EC 1.2.1.5
   2 H+ + NADPH + phenylacetate -> H2O + NADP+ + phenylacetaldehyde  (mitochondria)
   Genes: ALDH3B1 or ALDH3A1 or ALDH3B2 or ALDH1A3
   Evidence: PMID 17379813, 18621017 Closed in the default model.

39. MAR06988, EC 1.11.1.8
   2 H+ + H2O2 + 2 iodide -> 2 H2O + iodine  (cytosol)
   Genes: TPO

40. MAR08543, EC 1.11.1.8
   3-iodo-L-tyrosine + iodine -> 3,5-diiodo-L-tyrosine + H+ + iodide  (cytosol)
   Genes: TPO

41. MAR08544, EC 1.11.1.8
   iodine + tyrosine -> 3-iodo-L-tyrosine + H+ + iodide  (cytosol)
   Genes: TPO

42. MAR08533, EC 1.14.18.1
   2 2-carboxy-2,3-dihydro-5,6-dihydroxyindole + O2 -> 2 H2O + 2 L-dopachrome  (cytosol)
   Genes: TYR Closed in the default model.

43. MAR09733
   H+ + L-dopachrome -> CO2 + 5,6-dihydroxyindole  (cytosol) Closed in the default model.

44. MAR09734, EC 1.14.18.1
   O2 + 2 5,6-dihydroxyindole -> 2 H2O + 2 indole-5,6-quinone  (cytosol)
   Genes: TYR Closed in the default model.

45. MAR08540
   5,6-dihydroxyindole-2-carboxylate + O2 + indole-5,6-quinone -> H2O + eumelanin  (cytosol) Closed in the default model.

46. RE3198C
   H+ + L-dopachrome + NADH -> 2-carboxy-2,3-dihydro-5,6-dihydroxyindole + NAD+  (cytosol)
   Evidence: PMID 11744399 Closed in the default model.

47. L-Dopachrome Decarboxylation
   H+ + L-dopachrome -> CO2 + dopaminochrome  (cytosol)
   Evidence: PMID 23683503 Closed in the default model.

48. 2, 3-Dihydro-1H-Indole-5, 6-Dione Tautomerization
   2,3-Dihydro-1H-Indole-5,6-Dione <-> dopaminochrome  (cytosol)

49. Tyrosinase: 5, 6-Dihydroxyindole Oxygen Oxidoreductase, EC 1.14.18.1
   2 dopaminochrome + O2 -> 2 H2O + 2 indole-5,6-quinone  (cytosol)
   Genes: TYR
   Evidence: PMID 24548101 Closed in the default model.

50. Leukoaminochrome Autoxidation
   leukoaminochrome + O2 -> H2O2 + 2,3-Dihydro-1H-Indole-5,6-Dione  (cytosol)
   Evidence: PMID 22966478 Closed in the default model.

51. Dt-Diaphorase: NADP Quinone Oxireductase
   H+ + NADPH + 2,3-Dihydro-1H-Indole-5,6-Dione -> leukoaminochrome + NADP+  (cytosol)
   Genes: NQO1
   Evidence: PMID 22966478

52. Dt-Diaphorase: NAD Quinone Oxireductase
   H+ + NADH + 2,3-Dihydro-1H-Indole-5,6-Dione -> leukoaminochrome + NAD+  (cytosol)
   Genes: NQO1
   Evidence: PMID 22966478

53. 2, 3-Dihydro-1H-Indole-5, 6-Dione Glutathione Conjugation, EC 2.5.1.18
   GSH + 2,3-Dihydro-1H-Indole-5,6-Dione -> 4-S-Glutathionyl-5,6-Dihydroxyindoline  (cytosol)
   Genes: GSTM2
   Evidence: PMID 24548101 Closed in the default model.

Genes: HMGCL, DDC, AOC1, MAOB, AOC3, AOC2, MAOA, ALDH3B1, ALDH3A1, ALDH3B2, ALDH1A3, AOX1, TPO, SULT1A1, SULT1A2, SULT1A4, SULT1A3, DUOX1, DUOX2, ADHFE1, ADH6, ADH1A, ADH7, ADH1B, ADH5, ADH4, ADH1C, TYR, TH, GPT2, GPT, CHPF, CHSY1, CSGALNACT1, CSGALNACT2, CHSY3, AKR1A1, GGT5, NQO1, GSTM2